Reactions with no subsystem in Streptococcus pneumoniae MNZ37
Subsystem of AGORA2 Streptococcus pneumoniae MNZ37, a genome-scale metabolic model of Streptococcus pneumoniae MNZ37, version 2.01. It holds 4 reactions and 5 genes.

reaction | equation | compartment | EC | gene rule | PMID
ATP synthase (four protons for one ATP) | ADP [cytosol] + 4 H+ [extracellular space] + phosphate [cytosol] → ATP [cytosol] + H2O [cytosol] + 3 H+ [cytosol] | several | 3.6.3.14 | unknown gene and SP5UMMC_RS0103840 and SP5UMMC_RS0103835 and SP5UMMC_RS0103850 and unknown gene and SP5UMMC_RS0103855 and unknown gene and SP5UMMC_RS0103845 and unknown gene | -
Trimethylamine N-oxide reductase (menaquinol 8) | H+ + Menaquinol 8 + Trimethylamine N-oxide → H2O + Menaquinone 8 + trimethylamine | cytosol | 1.6.6.9 | - | -
bio1 | 0.0079397 10-Formyltetrahydrofolate + 0.0079397 2-Demethylmenaquinone 8 + 0.0079397 5-Methyltetrahydrofolate + 0.0079397 acyl carrier protein + 0.0018061 Peptidoglycan polymer (n subunits) + 0.0079397 Adenosylcobalamin + 0.0018061 Anteisoheptadecanoyllipoteichoic acid (n=24), linked, unsubstituted + 0.0018061 Anteisoheptadecanoyllipoteichoic acid (n=24), linked, N-acetyl-D-glucosamine + 0.0018061 Anteisoheptadecanoyllipoteichoic acid (n=24), linked, D-alanine substituted + 0.0018061 Anteisoheptadecanoyllipoteichoic acid (n=24), linked, glucose substituted + 0.26756 L-alanine + 0.0079397 S-Adenosyl-L-methionine + 0.1934 L-arginine + 0.14833 L-asparagine + 0.14833 L-aspartate + 41.2914 ATP + 0.0079397 calcium(2+) + 0.0079397 Chloride + 0.0085871 cardiolipin (tetraoctadecanoyl, n-C18:0) + 0.0085871 cardiolipin (14-methyl-hexadecanoyl, anteiso-C17) + 0.0085871 cardiolipin (15-methyl-hexadecanoyl, iso-C17) + 0.0079397 CoA + 0.0079397 Co2+ + 0.026124 CTP + 0.0079397 Cu2+ + 0.056954 L-cysteine + 0.016179 dATP + 0.010697 dCTP + 0.010697 dGTP + DNA replication + 0.016179 dTTP + 0.0079397 FAD + 0.0079397 Fe2+ + 0.0079397 Fe3+ + 0.261 L-glutamine + 0.261 L-glutamate + 0.40933 Glycine + 0.0018061 glycerol teichoic acid (n=45), linked, unsubstituted + 0.0018061 glycerol teichoic acid (n=45), linked, D-ala substituted + 0.0018061 glycerol teichoic acid (n=45), linked, glucose substituted + 0.0079397 Reduced glutathione + 0.042403 GTP + 41.257 H+ + 0.081948 L-histidine + 0.0018061 Isoheptadecanoyllipoteichoic acid (n=24), linked, unsubstituted + 0.0018061 Isoheptadecanoyllipoteichoic acid (n=24), linked, N-acetyl-D-glucosamine + 0.0018061 Isoheptadecanoyllipoteichoic acid (n=24), linked, D-alanine substituted + 0.0018061 Isoheptadecanoyllipoteichoic acid (n=24), linked, glucose substituted + 0.27043 L-isoleucine + 0.0079397 potassium + 0.34746 L-leucine + 0.3237 L-lysine + 0.1135 L-methionine + 0.0079397 magnesium + 0.0079397 Mn2+ + 0.0079397 Menaquinone 8 + 0.0079397 NAD+ + 0.0079397 NADP+ + 0.0085871 phosphatidylethanolamine (dioctadecanoyl, n-C18:0) + 0.0085871 Phosphatidylethanolamine (14-methyl-hexadecanoyl, anteiso-C17) + 0.0085871 Phosphatidylethanolamine (15-methyl-hexadecanoyl, iso-C17) + 0.0085871 Phosphatidylglycerol (dioctadecanoyl, n-C18:0) + 0.0085871 Phosphatidylglycerol (14-methyl-hexadecanoyl, anteiso-C17) + 0.0085871 Phosphatidylglycerol (15-methyl-hexadecanoyl, iso-C17) + 0.17619 L-phenylalanine + 0.0079397 Protoheme + 0.16103 L-proline + Protein biosynthesis + 0.0079397 Putrescine + 0.0079397 Pyridoxal 5-phosphate + 0.0079397 Ubiquinone-8 + 0.0079397 Riboflavin + RNA transcription + 0.21675 L-serine + 0.0079397 Siroheme + 0.0079397 sulfate + 0.0079397 Spermidine + 0.0018061 Stearoyllipoteichoic acid (n=24), linked, unsubstituted + 0.0018061 Stearoyllipoteichoic acid (n=24), linked, N-acetyl-D-glucosamine + 0.0018061 Stearoyllipoteichoic acid (n=24), linked, D-alanine substituted + 0.0018061 Stearoyllipoteichoic acid (n=24), linked, glucose substituted + 0.0018061 minor teichoic acid (acetylgalactosamine glucose phosphate, n=30) + 0.0079397 5,6,7,8-Tetrahydrofolate + 0.0079397 Thiamine diphosphate + 0.18684 L-threonine + 0.054496 L-tryptophan + 0.11104 L-tyrosine + 0.0018061 Undecaprenyl diphosphate + 0.028225 UTP + 0.30772 L-valine + 0.0079397 Zinc → 0.0072242 Peptidoglycan polymer (n-1 subunits) + 41.257 ADP + 0.0079397 apoprotein + Produced biomass + 0.0079397 Cobinamide + 0.0079397 5,6-Dimethylbenzimidazole + 45.354 H2O + 41.2491 phosphate + 0.1849 Diphosphate | cytosol | - | - | -
Trimethylamine N-oxide reductase (demethylmenaquinol 8) | 2-Demethylmenaquinol 8 + H+ + Trimethylamine N-oxide → 2-Demethylmenaquinone 8 + H2O + trimethylamine | cytosol | 1.6.6.9 | - | -